Transport, extracellular in an organism or community that the file does not name
Subsystem of bin28.fa_assembly.RAST.mdl (vicru93/Community-scale-metabolic-modelling-in-AD), a genome-scale metabolic model of an organism or community that the file does not name. It holds 14 reactions and 11 genes.
The model file names no subsystems; reactions are grouped by the subsystem or pathway that their identifiers have in BiGG, VMH, KEGG or MetaCyc, so a group may be only a fragment of its pathway.

1. calcium transport in/out via proton antiporter (rxn05514_c0), EC 2.A.19.-.-
   Ca2+ [cytosol] + H+ [extracellular space] ⇌ Ca2+ [extracellular space] + H+ [cytosol]
   Genes: bin28.fa_assembly.RAST.CDS.46_mRNA and bin28.fa_assembly.RAST.CDS.46

2. potassium irreversible transport via proton symporter (rxn05595_c0), EC 2.A.37.-.-
   H+ [extracellular space] + K+ [extracellular space] ⇌ H+ [cytosol] + K+ [cytosol]
   Genes: (bin28.fa_assembly.RAST.CDS.1523_mRNA and bin28.fa_assembly.RAST.CDS.1767_mRNA and bin28.fa_assembly.RAST.CDS.1767 and bin28.fa_assembly.RAST.CDS.1523) or (bin28.fa_assembly.RAST.CDS.1766_mRNA and bin28.fa_assembly.RAST.CDS.1766)

3. Aspartate-H+ symport (rxn05217_c0)
   L-Aspartate [extracellular space] + H+ [extracellular space] ⇌ L-Aspartate [cytosol] + H+ [cytosol]
   Genes: bin28.fa_assembly.RAST.CDS.618

4. acetoacetate transport via proton symport (rxn05484_c0)
   H+ [extracellular space] + Acetoacetate [extracellular space] ⇌ H+ [cytosol] + Acetoacetate [cytosol]
   Genes: bin28.fa_assembly.RAST.CDS.840_mRNA and bin28.fa_assembly.RAST.CDS.840

5. Butyrate transport via proton symport, reversible (rxn05683_c0)
   H+ [extracellular space] + Butyrate [extracellular space] ⇌ H+ [cytosol] + Butyrate [cytosol]
   Genes: bin28.fa_assembly.RAST.CDS.840_mRNA and bin28.fa_assembly.RAST.CDS.840

6. GLUt2 (rxn05297_c0)
   L-Glutamate [extracellular space] + H+ [extracellular space] ⇌ L-Glutamate [cytosol] + H+ [cytosol]
   Genes: bin28.fa_assembly.RAST.CDS.618

7. Ammonia transport via diffusion (rxn05466_c0)
   NH3 [extracellular space] ⇌ NH3 [cytosol]

8. acetate reversible transport via proton symport (rxn05488_c0), EC 2.A.1.13.-
   Acetate [extracellular space] + H+ [extracellular space] ⇌ Acetate [cytosol] + H+ [cytosol]

9. Methanol diffusion (rxn10570_c0)
   Methanol [extracellular space] ⇌ Methanol [cytosol]

10. CO2 transporter via diffusion (rxn05467_c0)
   CO2 [extracellular space] ⇌ CO2 [cytosol]

11. trehalose transport in via proton symporter (rxn09655_c0)
   H+ [cytosol] + TRHL [cytosol] → H+ [extracellular space] + TRHL [extracellular space]

12. S-adenosylmethionine permease SAM3 (rxn09696_c0)
   S-Adenosyl-L-methionine [extracellular space] + H+ [extracellular space] → S-Adenosyl-L-methionine [cytosol] + H+ [cytosol]

13. NADP transporter (rxn13360_c0)
   NADP [extracellular space] → NADP [cytosol]

14. Cobalt-ABC transport (rxn05166_c0)
   H2O [cytosol] + ATP [cytosol] + Co2+ [extracellular space] → ADP [cytosol] + Phosphate [cytosol] + H+ [cytosol] + Co2+ [cytosol]

Genes: bin28.fa_assembly.RAST.CDS.46_mRNA, bin28.fa_assembly.RAST.CDS.46, bin28.fa_assembly.RAST.CDS.1523_mRNA, bin28.fa_assembly.RAST.CDS.1767_mRNA, bin28.fa_assembly.RAST.CDS.1767, bin28.fa_assembly.RAST.CDS.1523, bin28.fa_assembly.RAST.CDS.1766_mRNA, bin28.fa_assembly.RAST.CDS.1766, bin28.fa_assembly.RAST.CDS.618, bin28.fa_assembly.RAST.CDS.840_mRNA, bin28.fa_assembly.RAST.CDS.840